Pentose phosphate pathway - Burkholderia thailandensis MSMB121
KEGG pathway btd00030
Organism: Burkholderia thailandensis MSMB121 (Prokaryotes > Bacteria > Betaproteobacteria > Burkholderia)
The steps and any description are KEGG's general ones. This genome's genes are matched to them by orthology.
Class: Metabolism > Carbohydrate metabolism

[Pentose phosphate pathway (Pentose phosphate cycle) (module M00004, complete in this genome)]
1) beta-D-Glucose 6-phosphate => D-Glucono-1,5-lactone 6-phosphate. beta-D-Glucose 6-phosphate + NADP+ <=> D-Glucono-1,5-lactone 6-phosphate + NADPH + H+ (R02736, EC 1.1.1.363, 1.1.1.49). Catalysed by glucose-6-phosphate 1-dehydrogenase: zwf (BTI_1010). Alternatively: beta-D-Glucose 6-phosphate + NAD+ <=> D-Glucono-1,5-lactone 6-phosphate + NADH + H+ (R10907, EC 1.1.1.363). Catalysed by glucose-6-phosphate 1-dehydrogenase: zwf.
2) D-Glucono-1,5-lactone 6-phosphate => 6-Phospho-D-gluconate. D-Glucono-1,5-lactone 6-phosphate + H2O <=> 6-Phospho-D-gluconate (R02035, EC 3.1.1.31). Catalysed by 6-phosphogluconolactonase: BTI_1009; 6-phosphogluconolactonase: BTI_2728.
3) 6-Phospho-D-gluconate => D-Ribulose 5-phosphate. 6-Phospho-D-gluconate + NADP+ <=> D-Ribulose 5-phosphate + CO2 + NADPH + H+ (R01528, EC 1.1.1.44). Catalysed by 6-phosphogluconate dehydrogenase: gnd (BTI_4259). Alternatively: 6-Phospho-D-gluconate + NAD+ <=> D-Ribulose 5-phosphate + CO2 + NADH + H+ (R10221, EC 1.1.1.343). Catalysed by 6-phosphogluconate dehydrogenase: gnd.
4) D-Ribulose 5-phosphate <=> D-Xylulose 5-phosphate (R01529, EC 5.1.3.1). Catalysed by ribulose-phosphate 3-epimerase: rpe (BTI_552).
5) From the product of step 3: D-Ribulose 5-phosphate <=> D-Ribose 5-phosphate. D-Ribose 5-phosphate <=> D-Ribulose 5-phosphate (R01056, EC 5.3.1.6). Catalysed by ribose 5-phosphate isomerase A: rpiA (BTI_2151); ribose 5-phosphate isomerase B: rpiB (BTI_4471).
6) D-Ribose 5-phosphate + D-Xylulose 5-phosphate <=> Sedoheptulose 7-phosphate + D-Glyceraldehyde 3-phosphate. Sedoheptulose 7-phosphate + D-Glyceraldehyde 3-phosphate <=> D-Ribose 5-phosphate + D-Xylulose 5-phosphate (R01641, EC 2.2.1.1). Catalysed by transketolase: tkt (BTI_655).
7) Sedoheptulose 7-phosphate + D-Glyceraldehyde 3-phosphate <=> D-Erythrose 4-phosphate + D-Fructose 6-phosphate (R08575, EC 2.2.1.2). Catalysed by transaldolase: tal (BTI_2741).
8) D-Erythrose 4-phosphate + D-Xylulose 5-phosphate <=> D-Fructose 6-phosphate + D-Glyceraldehyde 3-phosphate. D-Fructose 6-phosphate + D-Glyceraldehyde 3-phosphate <=> D-Erythrose 4-phosphate + D-Xylulose 5-phosphate (R01067, EC 2.2.1.1). Catalysed by transketolase: tkt.
9) D-Fructose 6-phosphate <=> alpha-D-Glucose 6-phosphate. alpha-D-Glucose 6-phosphate <=> D-Fructose 6-phosphate (R13199, EC 5.3.1.9). Catalysed by glucose-6-phosphate isomerase: BTI_1623.
10) alpha-D-Glucose 6-phosphate <=> beta-D-Glucose 6-phosphate (R02739, EC 5.3.1.9). Catalysed by glucose-6-phosphate isomerase: BTI_1623.

[Entner-Doudoroff pathway, glucose-6P => glyceraldehyde-3P + pyruvate (module M00008, complete in this genome)]
1) beta-D-Glucose 6-phosphate => D-Glucono-1,5-lactone 6-phosphate. Reaction R02736 (zwf), as in step 1 of module M00004.
2) D-Glucono-1,5-lactone 6-phosphate => 6-Phospho-D-gluconate. Reaction R02035 (BTI_1009, BTI_2728), as in step 2 of module M00004.
3) 6-Phospho-D-gluconate => 2-Dehydro-3-deoxy-6-phospho-D-gluconate. 6-Phospho-D-gluconate <=> 2-Dehydro-3-deoxy-6-phospho-D-gluconate + H2O (R02036, EC 4.2.1.12). Catalysed by phosphogluconate dehydratase: edd (BTI_677).
4) 2-Dehydro-3-deoxy-6-phospho-D-gluconate <=> D-Glyceraldehyde 3-phosphate + Pyruvate (R05605, EC 4.1.2.14). Catalysed by 2-dehydro-3-deoxyphosphogluconate aldolase / (4S)-4-hydroxy-2-oxoglutarate aldolase: eda (BTI_678).

[Formaldehyde assimilation, ribulose monophosphate pathway (module M00345, partly present)]
1) D-Ribulose 5-phosphate + Formaldehyde <=> D-arabino-Hex-3-ulose 6-phosphate. Reaction R05338. No gene is listed for this step.
2) D-arabino-Hex-3-ulose 6-phosphate <=> D-Fructose 6-phosphate. Reaction R05339. No gene is listed for this step.
3) D-Fructose 6-phosphate => D-Fructose 1,6-bisphosphate. ATP + D-Fructose 6-phosphate <=> ADP + D-Fructose 1,6-bisphosphate (R00756, EC 2.7.1.11). Catalysed by 6-phosphofructokinase 2: BTI_5036.
4) D-Fructose 1,6-bisphosphate <=> D-Glyceraldehyde 3-phosphate. D-Fructose 1,6-bisphosphate <=> Glycerone phosphate + D-Glyceraldehyde 3-phosphate (R01068, EC 4.1.2.13). Catalysed by fructose-bisphosphate aldolase, class II: fba (BTI_3022).

[Further reactions]
D-Ribose 5-phosphate <=> 5-Phospho-alpha-D-ribose 1-diphosphate. ATP + D-Ribose 5-phosphate <=> AMP + 5-Phospho-alpha-D-ribose 1-diphosphate (R01049, EC 2.7.6.1). Catalysed by ribose-phosphate pyrophosphokinase: prs (BTI_3227), prs (BTI_4678).
2-Dehydro-3-deoxy-D-gluconate => 2-Dehydro-3-deoxy-6-phospho-D-gluconate. ATP + 2-Dehydro-3-deoxy-D-gluconate <=> ADP + 2-Dehydro-3-deoxy-6-phospho-D-gluconate (R01541, EC 2.7.1.45). Catalysed by 2-dehydro-3-deoxygluconokinase: BTI_1754, BTI_1790.
D-Fructose 1,6-bisphosphate => D-Fructose 6-phosphate. D-Fructose 1,6-bisphosphate + H2O <=> D-Fructose 6-phosphate + Orthophosphate (R00762, EC 3.1.3.11). Catalysed by fructose-1,6-bisphosphatase I: BTI_1062.
alpha-D-Glucose 6-phosphate <=> beta-D-Fructose 6-phosphate (R02740, EC 5.3.1.9). Catalysed by glucose-6-phosphate isomerase: BTI_1623.
D-Gluconic acid => 6-Phospho-D-gluconate. ATP + D-Gluconic acid <=> ADP + 6-Phospho-D-gluconate (R01737, EC 2.7.1.12). Catalysed by gluconokinase: BTI_680.
D-Gluconic acid <=> 2-Keto-D-gluconic acid. D-Gluconic acid + NADP+ <=> 2-Keto-D-gluconic acid + NADPH + H+ (R01739, EC 1.1.1.215). Catalysed by glyoxylate/hydroxypyruvate/2-ketogluconate reductase: BTI_1171, ghrB (BTI_1792).
D-Glucose => D-Glucono-1,5-lactone. D-Glucose + Quinone <=> D-Glucono-1,5-lactone + Hydroquinone (R00305, EC 1.1.5.9). Catalysed by glucose dehydrogenase: BTI_5797.
D-Glucono-1,5-lactone => D-Gluconic acid. D-Glucono-1,5-lactone + H2O <=> D-Gluconic acid (R01519, EC 3.1.1.17). Catalysed by gluconolactonase: BTI_4717.
D-Ribose <=> D-Ribose 5-phosphate. ATP + D-Ribose <=> ADP + D-Ribose 5-phosphate (R01051, EC 2.7.1.15). Catalysed by ribokinase: rbsK (BTI_2108), BTI_4933.
alpha-D-Ribose 1-phosphate <=> D-Ribose 5-phosphate (R01057, EC 5.4.2.2). Catalysed by phosphomannomutase / phosphoglucomutase: BTI_940.
2-Deoxy-D-ribose 5-phosphate <=> D-Glyceraldehyde 3-phosphate. 2-Deoxy-D-ribose 5-phosphate <=> D-Glyceraldehyde 3-phosphate + Acetaldehyde (R01066, EC 4.1.2.4). Catalysed by deoxyribose-phosphate aldolase: deoC (BTI_5031).
Deoxyribose <=> 2-Deoxy-D-ribose 5-phosphate. 2-Deoxy-D-ribose 5-phosphate + ADP <=> Deoxyribose + ATP (R02750, EC 2.7.1.15, 2.7.1.229). Catalysed by ribokinase: rbsK, BTI_4933; deoxyribokinase: rbsK (BTI_5671).
D-Ribose 1,5-bisphosphate => 5-Phospho-alpha-D-ribose 1-diphosphate. D-Ribose 1,5-bisphosphate + ATP <=> 5-Phospho-alpha-D-ribose 1-diphosphate + ADP (R06836, EC 2.7.4.23). Catalysed by ribose 1,5-bisphosphokinase: phnN (BTI_748).

[Modules complete in this genome]
Pentose phosphate pathway (Pentose phosphate cycle) (M00004)
PRPP biosynthesis, ribose-5P => PRPP (M00005)
Pentose phosphate pathway, oxidative phase, glucose-6P => ribulose-5P (M00006)
Pentose phosphate pathway, non-oxidative phase, fructose-6P => ribose-5P (M00007)
Entner-Doudoroff pathway, glucose-6P => glyceraldehyde-3P + pyruvate (M00008)
